AGORA 1.03 Bifidobacterium kashiwanohense DSM 21854: Nucleotide salvage pathway
Organism: Bifidobacterium kashiwanohense DSM 21854
4 reactions and 3 genes.

reaction | equation | compartment | EC | gene rule | PMID
Adenine Phosphoribosyltransferase | Adenine + 5-Phospho-alpha-D-ribose 1-diphosphate => AMP + Diphosphate | cytosol | 2.4.2.7, 2.4.2.8 | g.239945.CDS.818 | -
Guanine Phosphoribosyltransferase | Guanine + 5-Phospho-alpha-D-ribose 1-diphosphate => GMP + Diphosphate | cytosol | 2.4.2.22, 2.4.2.7, 2.4.2.8 | g.239945.CDS.590 | -
Hypoxanthine Phosphoribosyltransferase (Hypoxanthine) | Hypoxanthine + 5-Phospho-alpha-D-ribose 1-diphosphate => IMP + Diphosphate | cytosol | 2.4.2.8 | g.239945.CDS.590 | -
uracil phosphoribosyltransferase | 5-Phospho-alpha-D-ribose 1-diphosphate + uracil => Diphosphate + UMP | cytosol | 2.4.2.9 | g.239945.CDS.1931 and unknown gene | -

Genes: g.239945.CDS.818, g.239945.CDS.590, g.239945.CDS.1931